One subsystem of P3_C8 (Mvgnu/glyclact), a genome-scale metabolic model of an organism or community that the file does not name: 3 reactions and 4 genes.
The model file names no subsystems; reactions are grouped by the subsystem or pathway that their identifiers have in BiGG, VMH, KEGG or MetaCyc, so a group may be only a fragment of its pathway.

- ATP + Coenzyme A + Hexadecanoate (n-C16:0) -> AMP + Palmitoyl-CoA (n-C16:0CoA) + Diphosphate in the cytosol. Fatty acid  CoA ligase  hexadecanoate (EC 6.2.1.3), encoded by BCBOFKEN_03742 or BCBOFKEN_04258 or BCBOFKEN_04636 or BCBOFKEN_04809. Rhea 30751, 30752; KEGG R01280; MetaNetX MNXR99153.
- ATP + Coenzyme A + Hexadecenoate (n-C16:1) -> AMP + Hexadecenoyl-CoA (n-C16:1CoA) + Diphosphate in the cytosol. Fatty acid  CoA ligase  hexadecenoate, encoded by BCBOFKEN_03742 or BCBOFKEN_04258 or BCBOFKEN_04636 or BCBOFKEN_04809. MetaNetX MNXR99156.
- ATP + Coenzyme A + Octadecenoate (n-C18:1) -> AMP + Octadecenoyl-CoA (n-C18:1CoA) + Diphosphate in the cytosol. Fatty acid  CoA ligase  octadecenoate, encoded by BCBOFKEN_03742 or BCBOFKEN_04258 or BCBOFKEN_04636 or BCBOFKEN_04809. MetaNetX MNXR99168.

Genes: BCBOFKEN_03742, BCBOFKEN_04258, BCBOFKEN_04636, BCBOFKEN_04809

Subsystem: Fatty acid activation